filtered-Reactions.tbl (DriesClose/Validation-PaRMMoSaHN): mycolyl-arabinogalactan-peptidoglycan complex biosynthesis
Organism: an organism or community that the file does not name
4 reactions and 3 genes.

1. UDPglucose 4-epimerase (rxn00214_c0), EC 5.1.3.2
   UDP-glucose <=> UDP-galactose  (cytosol)
   Genes: BPNJPA_06385
   MetaNetX MNXR105057

2. UDP-D-galactopyranose furanomutase (rxn00358_c0), EC 5.4.99.9
   UDP-galactose <=> UDP-D-galacto-1,4-furanose  (cytosol)
   Genes: BPNJPA_00660 or BPNJPA_10130
   KEGG R00505; MetaNetX MNXR105058

3. UDP-N-acetyl-D-glucosamine 4-epimerase (rxn00295_c0), EC 5.1.3.7
   UDP-N-acetylglucosamine <=> UDP-N-acetyl-D-galactosamine  (cytosol)
   Genes: BPNJPA_06385
   KEGG R00418; MetaNetX MNXR105027

4. dTDPglucose 4-epimerase (rxn02138_c0), EC 5.1.3.2
   dTDPglucose <=> dTDP-galactose  (cytosol)
   Genes: BPNJPA_06385
   KEGG R02984; MetaNetX MNXR107867

Genes: BPNJPA_06385, BPNJPA_00660, BPNJPA_10130